methylhalides biosynthesis (plants) in an organism or community that the file does not name
Subsystem of Generated from BioCyc Pathway/Genome Database (bernardnguyen/RetSynth), a genome-scale metabolic model of an organism or community that the file does not name. It holds 3 reactions and 2 genes.

1. RXN-11268, EC 2.1.1.165
   S-adenosyl-L-methionine + bromide -> S-adenosyl-L-homocysteine + methyl bromide  (CCO-CYTOSOL)
   Genes: (G-12560) or (G-11825)

2. AtHOL1 (RXN-11241), EC 2.1.1.165
   S-adenosyl-L-methionine + iodide -> S-adenosyl-L-homocysteine + methyl iodide  (CCO-CYTOSOL)
   Genes: () or (G-12560) or (G-11825)

3. RXN-11267, EC 2.1.1.165
   S-adenosyl-L-methionine + chloride -> S-adenosyl-L-homocysteine + methyl chloride  (CCO-CYTOSOL)
   Genes: () or (G-12560) or (G-11825)

Genes: G-12560, G-11825